Sphingolipid metabolism in Limosilactobacillus fermentum
Subsystem of Lactobacillus fermentum strain RI-508 (Tjmoutinho/Lactobacillus), a genome-scale metabolic model of Limosilactobacillus fermentum. It holds 3 reactions and 2 genes.
The model file names no subsystems; reactions are grouped by the subsystem or pathway that their identifiers have in BiGG, VMH, KEGG or MetaCyc, so a group may be only a fragment of its pathway.

- H2O + LacCer <-> Galactose + Glucocerebroside in the cytosol. beta-D-Galactosyl-1,4-beta-D-glucosylceramide galactohydrolase (EC 3.2.1.23), encoded by 1613_._128_._peg_._78.
- H2O + LacCer <-> beta D-Galactose + Glucocerebroside in the cytosol. beta-D-Galactosyl-1,4-beta-D-glucosylceramide galactohydrolase (EC 3.2.1.23), encoded by 1613_._128_._peg_._78.
- Neu5Ac + Cerebroside <-> H2O + GM4 in the cytosol. Acylneuraminyl hydrolase (EC 3.2.1.18), encoded by 1613_._128_._peg_._1759.

Genes: 1613_._128_._peg_._78, 1613_._128_._peg_._1759